One subsystem of Lyngbya_aestuarii_BL_J01_net_KBase_model (jackmeersman/ComputationalBiologyResearch), a genome-scale metabolic model of Lyngbya aestuarii: 7 reactions and 4 genes.
The model file names no subsystems; reactions are grouped by the subsystem or pathway that their identifiers have in BiGG, VMH, KEGG or MetaCyc, so a group may be only a fragment of its pathway.

- H2O + NAD + 3-Methylsalicylaldehyde ⇌ NADH + 2 H+ + 3-Methylsalicylate in the cytosol_0. rxn04723 (EC 1.2.1.-), encoded by kb|g.210635.CDS.2780.
- NAD + (2-Naphthyl)methanol ⇌ NADH + H+ + 2-Naphthaldehyde in the cytosol_0. 2 naphthylmethanol NAD oxidoreductase (EC 1.1.1.1), encoded by kb|g.210635.CDS.2277 or kb|g.210635.CDS.4402 or kb|g.210635.CDS.376.
- H2O + NAD + 2-Naphthaldehyde ⇌ NADH + 2 H+ + 2-Naphthoic acid in the cytosol_0. rxn04737 (EC 1.2.1.-), encoded by kb|g.210635.CDS.2780.
- H2O + NAD + Salicylaldehyde ⇌ NADH + 2 H+ + SALC in the cytosol_0. salicylaldehyde:NAD+ oxidoreductase (EC 1.2.1.-, 1.2.1.65), encoded by kb|g.210635.CDS.2780.
- NAD + 1-Naphthalenemethanol ⇌ NADH + H+ + 1-Naphthaldehyde in the cytosol_0. 1 hydroxymethylnaphthalene NAD oxidoreductase (EC 1.1.1.1), encoded by kb|g.210635.CDS.376 or kb|g.210635.CDS.2277 or kb|g.210635.CDS.4402.
- H2O + NAD + 1-Naphthaldehyde ⇌ NADH + 2 H+ + 1-Naphthoic acid in the cytosol_0. rxn04727 (EC 1.2.1.-), encoded by kb|g.210635.CDS.2780.
- H2O + NAD + 4-Hydroxymethylsalicylaldehyde ⇌ NADH + 2 H+ + 4-Hydroxymethylsalicylate in the cytosol_0. rxn04744 (EC 1.2.1.-), encoded by kb|g.210635.CDS.2780.

Subsystem: Naphthalene degradation